AGORA2 Aeromonas dhakensis SSU: Cell wall biosynthesis
Organism: Aeromonas dhakensis SSU
46 reactions and 32 genes.

1. R07384 (CDPEAS)
   CMP + 2 H+ + Plasmenylethanolamine ⇌ 1-Alkenyl-2-acylglycerol + CDP-ethanolamine(1-)  (cytosol)
   Genes: HMPREF1171_RS15415 or WP_005305710.1

2. Ethanolamine ammonia-lyase (ETHAAL), EC 4.3.1.7
   Ethanolamine → Acetaldehyde + Ammonium  (cytosol)
   Genes: HMPREF1171_RS02590 or WP_005298889.1

3. Ethanolamine phosphorylase (ETHAP), EC 4.99.1.-
   Ethanolamine + phosphate → (2-Aminoethyl)phosphonate + Hydrogen peroxide  (cytosol)
   Genes: HMPREF1171_RS13880 or HMPREF1171_RS16790

4. glucosamine-1-phosphate N-acetyltransferase (G1PACT), EC 2.3.1.157
   Acetyl-CoA + D-Glucosamine 1-phosphate → N-Acetyl-D-glucosamine 1-phosphate + CoA + H+  (cytosol)
   Genes: 1073377.4.3624_5_4.peg

5. glutamine synthetase (uaaAgld) (GLNSP1), EC 6.3.1.2
   ATP + Ammonium + Undecaprenyl-diphospho-N-acetylmuramoyl-(N-acetylglucosamine)-L-alanyl-D-glutamyl-L-lysyl-D-alanyl-D-alanine → ADP + H+ + phosphate + Undecaprenyl-diphospho-N-acetylmuramoyl-(N-acetylglucosamine)-L-alanyl-D-glutaminyl-L-lysyl-D-alanyl-D-alanine  (cytosol)
   Genes: HMPREF1171_RS18985

6. Hexadecanoyl(palmitoyl)-glycerol-3-phosphate O-acyltransferase (HDG3PACT)
   Glycerol 3-phosphate + fa6coa,Iso-C16:0 CoA Isohexadecanoyl-CoA ⇌ 1-hexadecanoyl-sn-glycerol 3-phosphate + CoA  (cytosol)
   Genes: (WP_016352149.1 or HMPREF1171_RS18535) or (HMPREF1171_RS15210 and HMPREF1171_RS06450)

7. phosphoglucosamine mutase (PGAMT), EC 5.4.2.10
   D-Glucosamine 1-phosphate ⇌ D-Glucosamine 6-phosphate  (cytosol)
   Genes: 1073377.4.169_3.peg

8. Polyglycerol-phosphate alpha-glucosyltransferase (PGPGT)
   Prenol-45n teichoic acid + 45 UDPglucose ⇌ 45 H+ + Prenol-45n teichoic acid-glucose substituted + 45 UDP  (cytosol)
   Genes: HMPREF1171_RS10195

9. Stearoyl-glycerol-3-phosphate O-acyltransferase (SGAT)
   Glycerol 3-phosphate + Stearoyl-CoA (n-C18:0CoA) → 1-octadecanoyl-sn-glycerol 3-phosphate + CoA  (cytosol)
   Genes: (HMPREF1171_RS18535 or WP_016352149.1) or (HMPREF1171_RS15210 and HMPREF1171_RS06450)

10. Tetradecanoyl-CoA(myristoyl)-glycerol-3-phosphate O-acyltransferase (TDG3PACT)
   Glycerol 3-phosphate + Tetradecanoyl-CoA (n-C14:0CoA) ⇌ 1-tetradecanoyl-sn-glycerol 3-phosphate + CoA  (cytosol)
   Genes: (HMPREF1171_RS18535 or WP_016352149.1) or (HMPREF1171_RS15210 and HMPREF1171_RS06450)

11. DTDP-4-Dehydrorhamnose 3, 5-Epimerase (TDPDRE), EC 5.1.3.13
   dTDP-4-dehydro-6-deoxy-alpha-D-glucose(2-) → dTDP-4-dehydro-6-deoxy-L-mannose(2-)  (cytosol)
   Genes: HMPREF1171_RS10305 or WP_005302865.1

12. Myristoyl-lipoteichoic acid synthesis n=24 linked glucose substituted (TECA2S140)
   Myristoyllipoteichoic acid (n=24), linked, unsubstituted + 24 UDPglucose ⇌ 24 H+ + Myristoyllipoteichoic acid (n=24), linked, glucose substituted + 24 UDP  (cytosol)
   Genes: HMPREF1171_RS10195

13. Palmitoyl-lipoteichoic acid synthesis n=24 linked glucose substituted (TECA2S160)
   Palmitoyllipoteichoic acid (n=24), linked, unsubstituted + 24 UDPglucose ⇌ 24 H+ + Palmitoyllipoteichoic acid (n=24), linked, glucose substituted + 24 UDP  (cytosol)
   Genes: HMPREF1171_RS10195

14. Stearoyl-lipoteichoic acsd synthesis n=24 linked glucose substituted (TECA2S180)
   Stearoyllipoteichoic acid (n=24), linked, unsubstituted + 24 UDPglucose ⇌ 24 H+ + Stearoyllipoteichoic acid (n=24), linked, glucose substituted + 24 UDP  (cytosol)
   Genes: HMPREF1171_RS10195

15. Anteisopentadecanoyl-lipoteichoic acid synthesis n=24 linked glucose substituted (TECA2SAI15)
   Anteisopentadecanoyllipoteichoic acid (n=24), linked, unsubstituted + 24 UDPglucose ⇌ Anteisopentadecanoyllipoteichoic acid (n=24), linked, glucose substituted + 24 H+ + 24 UDP  (cytosol)
   Genes: HMPREF1171_RS10195

16. Anteisoheptadecanoyl-lipoteichoic acid synthesis n=24 linked glucose substituted (TECA2SAI17)
   Anteisoheptadecanoyllipoteichoic acid (n=24), linked, unsubstituted + 24 UDPglucose ⇌ Anteisoheptadecanoyllipoteichoic acid (n=24), linked, glucose substituted + 24 H+ + 24 UDP  (cytosol)
   Genes: HMPREF1171_RS10195

17. Isotetradecanoyl-lipoteichoic acid synthesis n=24 linked glucose substituted (TECA2SI14)
   Isotetradecanoyllipoteichoic acid (n=24), linked, unsubstituted + 24 UDPglucose ⇌ 24 H+ + Isotetradecanoyllipoteichoic acid (n=24), linked, glucose substituted + 24 UDP  (cytosol)
   Genes: HMPREF1171_RS10195

18. Isopentadecanoyl-lipoteichoic acid synthesis n=24 linked glucose substituted (TECA2SI15)
   Isopentadecanoyllipoteichoic acid (n=24), linked, unsubstituted + 24 UDPglucose ⇌ 24 H+ + Isopentadecanoyllipoteichoic acid (n=24), linked, glucose substituted + 24 UDP  (cytosol)
   Genes: HMPREF1171_RS10195

19. Isohexadecanoyl-lipoteichoic acid synthesis n=24 linked glucose substituted (TECA2SI16)
   Isohexadecanoyllipoteichoic acid (n=24), linked, unsubstituted + 24 UDPglucose ⇌ 24 H+ + Isohexadecanoyllipoteichoic acid (n=24), linked, glucose substituted + 24 UDP  (cytosol)
   Genes: HMPREF1171_RS10195

20. Isoheptadecanoyl-lipoteichoic acid synthesis n=24 linked glucose substituted (TECA2SI17)
   Isoheptadecanoyllipoteichoic acid (n=24), linked, unsubstituted + 24 UDPglucose ⇌ 24 H+ + Isoheptadecanoyllipoteichoic acid (n=24), linked, glucose substituted + 24 UDP  (cytosol)
   Genes: HMPREF1171_RS10195

21. myristoyl-lipoteichoic acid synthesis (n=24), linked, N-acetylglucosamine substituted (TECA5S140), EC 2.7.8.-
   Myristoyllipoteichoic acid (n=24), linked, unsubstituted + 24 UDP-N-acetyl-alpha-D-glucosamine(2-) ⇌ 24 H+ + Myristoyllipoteichoic acid (n=24), linked, N-acetyl-D-glucosamine + 24 UDP  (cytosol)
   Genes: HMPREF1171_RS10210

22. palmitoyl-lipoteichoic acid synthesis (n=24), linked, N-acetylglucosamine substituted (TECA5S160), EC 2.7.8.-
   Palmitoyllipoteichoic acid (n=24), linked, unsubstituted + 24 UDP-N-acetyl-alpha-D-glucosamine(2-) ⇌ 24 H+ + Palmitoyllipoteichoic acid (n=24), linked, N-acetyl-D-glucosamine + 24 UDP  (cytosol)
   Genes: HMPREF1171_RS10210

23. stearoyl-lipoteichoic acid synthesis (n=24), linked, N-acetylglucosamine substituted (TECA5S180), EC 2.7.8.-
   Stearoyllipoteichoic acid (n=24), linked, unsubstituted + 24 UDP-N-acetyl-alpha-D-glucosamine(2-) ⇌ 24 H+ + Stearoyllipoteichoic acid (n=24), linked, N-acetyl-D-glucosamine + 24 UDP  (cytosol)
   Genes: HMPREF1171_RS10210

24. anteisopentadecanoyl-lipoteichoic acid synthesis (n=24), linked, N-acetylglucosamine substituted (TECA5SAI15), EC 2.7.8.-
   Anteisopentadecanoyllipoteichoic acid (n=24), linked, unsubstituted + 24 UDP-N-acetyl-alpha-D-glucosamine(2-) ⇌ Anteisopentadecanoyllipoteichoic acid (n=24), linked, N-acetyl-D-glucosamine + 24 H+ + 24 UDP  (cytosol)
   Genes: HMPREF1171_RS10210

25. anteisoheptadecanoyl-lipoteichoic acid synthesis (n=24), linked, N-acetylglucosamine substituted (TECA5SAI17), EC 2.7.8.-
   Anteisoheptadecanoyllipoteichoic acid (n=24), linked, unsubstituted + 24 UDP-N-acetyl-alpha-D-glucosamine(2-) ⇌ Anteisoheptadecanoyllipoteichoic acid (n=24), linked, N-acetyl-D-glucosamine + 24 H+ + 24 UDP  (cytosol)
   Genes: HMPREF1171_RS10210

26. isotetradecanoyl-lipoteichoic acid synthesis (n=24), linked, N-acetylglucosamine substituted (TECA5SI14), EC 2.7.8.-
   Isotetradecanoyllipoteichoic acid (n=24), linked, unsubstituted + 24 UDP-N-acetyl-alpha-D-glucosamine(2-) ⇌ 24 H+ + Isotetradecanoyllipoteichoic acid (n=24), linked, N-acetyl-D-glucosamine + 24 UDP  (cytosol)
   Genes: HMPREF1171_RS10210

27. isopentadecanoyl-lipoteichoic acid synthesis (n=24), linked, N-acetylglucosamine substituted (TECA5SI15), EC 2.7.8.-
   Isopentadecanoyllipoteichoic acid (n=24), linked, unsubstituted + 24 UDP-N-acetyl-alpha-D-glucosamine(2-) ⇌ 24 H+ + Isopentadecanoyllipoteichoic acid (n=24), linked, N-acetyl-D-glucosamine + 24 UDP  (cytosol)
   Genes: HMPREF1171_RS10210

28. isohexadecanoyl-lipoteichoic acid synthesis (n=24), linked, N-acetylglucosamine substituted (TECA5SI16), EC 2.7.8.-
   Isohexadecanoyllipoteichoic acid (n=24), linked, unsubstituted + 24 UDP-N-acetyl-alpha-D-glucosamine(2-) ⇌ 24 H+ + Isohexadecanoyllipoteichoic acid (n=24), linked, N-acetyl-D-glucosamine + 24 UDP  (cytosol)
   Genes: HMPREF1171_RS10210

29. isoheptadecanoyl-lipoteichoic acid synthesis (n=24), linked, N-acetylglucosamine substituted (TECA5SI17), EC 2.7.8.-
   Isoheptadecanoyllipoteichoic acid (n=24), linked, unsubstituted + 24 UDP-N-acetyl-alpha-D-glucosamine(2-) ⇌ 24 H+ + Isoheptadecanoyllipoteichoic acid (n=24), linked, N-acetyl-D-glucosamine + 24 UDP  (cytosol)
   Genes: HMPREF1171_RS10210

30. UDP-N-acetylenolpyruvoylglucosamine reductase (UAPGR), EC 1.1.1.158
   H+ + NADPH + UDP-N-acetyl-3-O-(1-carboxyvinyl)-D-glucosamine → NADP+ + UDP-N-acetylmuramate  (cytosol)
   Genes: HMPREF1171_RS16395 or WP_005306334.1

31. UDP-N-acetylmuramoyl-L-alanine synthetase (UAMAS), EC 6.3.2.8
   L-alanine + ATP + UDP-N-acetylmuramate → ADP + H+ + phosphate + UDP-N-acetylmuramoyl-L-alanine  (cytosol)
   Genes: HMPREF1171_RS15395

32. UDP-N-acetylmuramoyl-L-alanyl-D-glutamate synthetase (UAMAGS), EC 6.3.2.9
   ATP + D-Glutamate + UDP-N-acetylmuramoyl-L-alanine → ADP + H+ + phosphate + UDP-N-acetylmuramoyl-L-alanyl-D-glutamate  (cytosol)
   Genes: HMPREF1171_RS15410

33. UDP-N-acetylmuramoyl-L-alanyl-D-glutamate:L-lysine ligase (AMAGLL)
   ATP + L-lysine + UDP-N-acetylmuramoyl-L-alanyl-D-glutamate ⇌ ADP + H+ + phosphate + UDP-N-acetylmuramoyl-L-alanyl-alpha-D-glutamyl-L-lysine  (cytosol)
   Genes: HMPREF1171_RS09485 or WP_005302612.1

34. UDP-N-acetylmuramoyl-L-alanyl-D-glutamyl-meso-2,6-diaminopimelate synthetase (UAAGDS), EC 6.3.2.13
   meso-2,6-Diaminoheptanedioate + ATP + UDP-N-acetylmuramoyl-L-alanyl-D-glutamate → ADP + H+ + phosphate + UDP-N-acetylmuramoyl-L-alanyl-D-gamma-glutamyl-meso-2,6-diaminopimelate  (cytosol)
   Genes: HMPREF1171_RS15425

35. UDP-N-acetylmuramoyl-L-alanyl-D-glutamyl-meso-2,6-diaminopimeloyl-D-alanyl-D-alanine synthetase (UGMDDS), EC 6.3.2.15
   D-Alanyl-D-alanine + ATP + UDP-N-acetylmuramoyl-L-alanyl-D-gamma-glutamyl-meso-2,6-diaminopimelate → ADP + H+ + phosphate + UDP-N-acetylmuramoyl-L-alanyl-D-glutamyl-meso-2,6-diaminopimeloyl-D-alanyl-D-alanine  (cytosol)

36. phospho-N-acetylmuramoyl-pentapeptide-transferase (meso-2,6-diaminopimelate) (PAPPT3), EC 2.7.8.13
   Undecaprenyl phosphate + UDP-N-acetylmuramoyl-L-alanyl-D-glutamyl-meso-2,6-diaminopimeloyl-D-alanyl-D-alanine → Undecaprenyl-diphospho-N-acetylmuramoyl-L-alanyl-D-glutamyl-meso-2,6-diaminopimeloyl-D-alanyl-D-alanine + UMP  (cytosol)
   Genes: HMPREF1171_RS15415 or WP_005305710.1

37. UDP-N-acetylglucosamine-N-acetylmuramyl-(pentapeptide)pyrophosphoryl-undecaprenol N-acetylglucosamine transferase (UAGPT3), EC 2.4.1.227
   UDP-N-acetyl-alpha-D-glucosamine(2-) + Undecaprenyl-diphospho-N-acetylmuramoyl-L-alanyl-D-glutamyl-meso-2,6-diaminopimeloyl-D-alanyl-D-alanine → H+ + Undecaprenyl-diphospho-N-acetylmuramoyl-(N-acetylglucosamine)-L-ala-D-glu-meso-2,6-diaminopimeloyl-D-ala-D-ala + UDP  (cytosol)
   Genes: HMPREF1171_RS15400 or WP_005305700.1

38. glutamine synthetase (uaagmda) (GLNSP3), EC 6.3.1.2
   ATP + Ammonium + Undecaprenyl-diphospho-N-acetylmuramoyl-(N-acetylglucosamine)-L-ala-D-glu-meso-2,6-diaminopimeloyl-D-ala-D-ala → ADP + H+ + phosphate + Undecaprenyl-diphospho-N-acetylmuramoyl-(N-acetylglucosamine)-L-alanyl-D-glutaminyl-meso-2,6-diaminopimeloyl-D-alanyl-D-alanine  (cytosol)
   Genes: HMPREF1171_RS18985

39. Peptidoglycan subunit synthesis (PEPGLY)
   Peptidoglycan polymer (n-1 subunits) + H+ + Undecaprenyl-diphospho-N-acetylmuramoyl-(N-acetylglucosamine)-L-ala-D-glu-meso-2,6-diaminopimeloyl-D-ala-D-ala → Peptidoglycan polymer (n subunits) + CO2 + Undecaprenyl diphosphate  (cytosol)
   Genes: HMPREF1171_RS13445 or HMPREF1171_RS01345

40. undecaprenyl-diphosphatase (UDCPDP), EC 3.6.1.27
   H2O + Undecaprenyl diphosphate → H+ + phosphate + Undecaprenyl phosphate  (cytosol)
   Genes: HMPREF1171_RS16725 or WP_005306519.1

41. UDP-N-acetylglucosamine:undecaprenylphosphate N-acetylglucosamine -1-phosphate transferase (ACGAMT), EC 2.7.8.33
   UDP-N-acetyl-alpha-D-glucosamine(2-) + Undecaprenyl phosphate → UMP + Undecaprenyl diphospho N-acetyl-glucosamine  (cytosol)
   Genes: HMPREF1171_RS10210

42. phospho-N-acetylmuramoyl-pentapeptide-transferase (gamma-glutamate) (PAPPT2), EC 2.7.8.13
   UDP-N-acetylmuramoyl-L-alanyl-gamma-D-glutamyl-L-lysyl-D-alanyl-D-alanine + Undecaprenyl phosphate → Undecaprenyl-diphospho-N-acetylmuramoyl-L-alanyl-gamma-D-glutamyl-L-lysyl-D-alanyl-D-alanine + UMP  (cytosol)
   Genes: WP_005305710.1 or HMPREF1171_RS15415

43. UDP-N-acetylglucosamine-N-acetylmuramyl-(pentapeptide)pyrophosphoryl-undecaprenol N-acetylglucosamine transferase (UAGPT2), EC 2.4.1.227
   Undecaprenyl-diphospho-N-acetylmuramoyl-L-alanyl-gamma-D-glutamyl-L-lysyl-D-alanyl-D-alanine + UDP-N-acetyl-alpha-D-glucosamine(2-) → H+ + Undecaprenyl-diphospho-N-acetylmuramoyl-(N-acetylglucosamine)-L-alanyl-gamma-D-glutamyl-L-lysyl-D-alanyl-D-alanine + UDP  (cytosol)
   Genes: HMPREF1171_RS15400 or WP_005305700.1

44. glutamine synthetase (uaaGgla) (GLNSP2), EC 6.3.1.2
   ATP + Ammonium + Undecaprenyl-diphospho-N-acetylmuramoyl-(N-acetylglucosamine)-L-alanyl-gamma-D-glutamyl-L-lysyl-D-alanyl-D-alanine → ADP + H+ + phosphate + Undecaprenyl-diphospho-N-acetylmuramoyl-(N-acetylglucosamine)-L-alanyl-D-isoglutaminyl-L-lysyl-D-alanyl-D-alanine  (cytosol)
   Genes: HMPREF1171_RS18985

45. Undecaprenyl diphosphate synthase (UDCPDPS), EC 2.5.1.31
   Farnesyl diphosphate + 8 Isopentenyl diphosphate → 8 Diphosphate + Undecaprenyl diphosphate  (cytosol)
   Genes: HMPREF1171_RS11760

46. URFGTT, EC 2.1.1.-
   2-Octaprenyl-6-methoxy-1,4-benzoquinone + S-Adenosyl-L-methionine → 2-Octaprenyl-3-methyl-6-methoxy-1,4-benzoquinone + S-Adenosyl-L-homocysteine + H+  (cytosol)
   Genes: 1073377.4.3642_13.peg

Genes: HMPREF1171_RS10210, HMPREF1171_RS09485, WP_005302612.1, HMPREF1171_RS15415, WP_005305710.1, HMPREF1171_RS02590, WP_005298889.1, HMPREF1171_RS13880, HMPREF1171_RS16790, 1073377.4.3624_5_4.peg, HMPREF1171_RS18985, WP_016352149.1, HMPREF1171_RS18535, HMPREF1171_RS15210, HMPREF1171_RS06450, HMPREF1171_RS13445, HMPREF1171_RS01345, 1073377.4.169_3.peg, HMPREF1171_RS10195, HMPREF1171_RS10305, WP_005302865.1, HMPREF1171_RS15425, HMPREF1171_RS15400, WP_005305700.1, HMPREF1171_RS15410, HMPREF1171_RS15395, HMPREF1171_RS16395, WP_005306334.1, HMPREF1171_RS16725, WP_005306519.1, HMPREF1171_RS11760, 1073377.4.3642_13.peg